One subsystem of GCA_030284685.1 (dienerlab/2026_strain_course), a genome-scale metabolic model of an organism or community that the file does not name: 13 reactions and 4 genes.

reaction | equation | compartment | EC | gene rule | PMID
ATP phosphohydrolase (disaccharide-importing) | H2O [cytosol] + ATP [cytosol] + LACT [extracellular space] => Phosphate [cytosol] + H+ [cytosol] + ADP [cytosol] + LACT [cytosol] | several | 7.5.2.2 | JASUZV010000002_1_75 or JASUZV010000003_1_95 | -
Lactose galactohydrolase | H2O + LACT => D-Glucose + Galactose | cytosol | 3.2.1.108 | JASUZV010000001_1_246 or JASUZV010000013_1_13 | -
Lactose galactohydrolase | H2O + LACT => Galactose + ALPHA-D-GLUCOSE | cytosol | 3.2.1.108 | JASUZV010000001_1_246 or JASUZV010000013_1_13 | -
Lactose galactohydrolase | H2O + LACT => beta D-Galactose + ALPHA-D-GLUCOSE | cytosol | 3.2.1.108 | JASUZV010000001_1_246 | -
Lactase | H2O + LACT => beta-D-Glucose + beta D-Galactose | cytosol | 3.2.1.108 | JASUZV010000001_1_246 | -
ATP phosphohydrolase (disaccharide-importing) | H2O [cytosol] + ATP [cytosol] + Amylotriose [extracellular space] => Phosphate [cytosol] + H+ [cytosol] + ADP [cytosol] + Amylotriose [cytosol] | several | 7.5.2.1 | JASUZV010000002_1_75 or JASUZV010000003_1_95 | -
ATP phosphohydrolase (disaccharide-importing) | H2O [cytosol] + ATP [cytosol] + Maltoheptaose [extracellular space] => Phosphate [cytosol] + H+ [cytosol] + ADP [cytosol] + Maltoheptaose [cytosol] | several | 7.5.2.2 | JASUZV010000002_1_75 or JASUZV010000003_1_95 | -
ATP phosphohydrolase (disaccharide-importing) | H2O [cytosol] + ATP [cytosol] + TRHL [extracellular space] => Phosphate [cytosol] + H+ [cytosol] + ADP [cytosol] + TRHL [cytosol] | several | 3.6.3.18 | JASUZV010000002_1_75 or JASUZV010000003_1_95 | -
ATP phosphohydrolase (disaccharide-importing) | H2O [cytosol] + ATP [cytosol] + Stachyose [extracellular space] => Phosphate [cytosol] + H+ [cytosol] + ADP [cytosol] + Stachyose [cytosol] | several | 3.6.3.18 | JASUZV010000002_1_75 or JASUZV010000003_1_95 | -
ATP phosphohydrolase (lbeta-lactose importing) | H2O [cytosol] + ATP [cytosol] + beta-Lactose [extracellular space] => Phosphate [cytosol] + H+ [cytosol] + ADP [cytosol] + beta-Lactose [cytosol] | several | 7.5.2.2 | JASUZV010000002_1_75 or JASUZV010000003_1_95 | -
Lactose galactohydrolase | H2O + beta-Lactose => beta-D-Glucose + beta D-Galactose | cytosol | 3.2.1.108 | JASUZV010000001_1_246 | -
Lactose galactohydrolase | H2O + beta-Lactose => D-Glucose + Galactose | cytosol | 3.2.1.108 | JASUZV010000001_1_246 | -
Lacto-N-biose ABC transporter | H2O [cytosol] + ATP [cytosol] + Lacto-N-biose [extracellular space] => Phosphate [cytosol] + H+ [cytosol] + ADP [cytosol] + Lacto-N-biose [cytosol] | several | 7.5.2.2 | JASUZV010000002_1_75 or JASUZV010000003_1_95 | -

Subsystem: LNT-DEGRADATION